SRR22360833_bin.5 (ParkinsonLab/Chicken_microbiome), a genome-scale metabolic model of an organism or community that the file does not name: subsystems with one or two reactions
The model file names no subsystems; reactions are grouped by the subsystem or pathway that their identifiers have in BiGG, VMH, KEGG or MetaCyc, so a group may be only a fragment of its pathway.

pyruvate fermentation to ethanol I
1. Acetyl-CoA:formate C-acetyltransferase, EC 2.3.1.54
   CoA + Pyruvate -> Acetyl-CoA + Formate  (cytosol)
   Genes: k141_94443_4556_2328
2. propanoyl-CoA:formate C-propanoyltransferase, EC 2.3.1.54
   CoA + 2-Oxobutyrate -> Formate + Propionyl-CoA  (cytosol)
   Genes: k141_94443_4556_2328

acetylene degradation
1. acetyl-CoA:phosphate acetyltransferase, EC 2.3.1.8
   Acetyl-CoA + Phosphate <-> CoA + Acetylphosphate  (cytosol)
   Genes: k141_145482_2463_1507
2. ATP:acetate phosphotransferase, EC 2.7.2.1
   ATP + Acetate <-> Acetylphosphate + ADP  (cytosol)
   Genes: k141_145482_1494_304

L-lysine fermentation to acetate and butanoate
1. acetyl-CoA:phosphate acetyltransferase, EC 2.3.1.8
   Acetyl-CoA + Phosphate <-> CoA + Acetylphosphate  (cytosol)
   Genes: k141_145482_2463_1507
2. ATP:acetate phosphotransferase, EC 2.7.2.1
   ATP + Acetate <-> Acetylphosphate + ADP  (cytosol)
   Genes: k141_145482_1494_304

gallate degradation III (anaerobic)
1. acetyl-CoA:phosphate acetyltransferase, EC 2.3.1.8
   Acetyl-CoA + Phosphate <-> CoA + Acetylphosphate  (cytosol)
   Genes: k141_145482_2463_1507
2. ATP:acetate phosphotransferase, EC 2.7.2.1
   ATP + Acetate <-> Acetylphosphate + ADP  (cytosol)
   Genes: k141_145482_1494_304

acetate and ATP formation from acetyl-CoA I
1. acetyl-CoA:phosphate acetyltransferase, EC 2.3.1.8
   Acetyl-CoA + Phosphate <-> CoA + Acetylphosphate  (cytosol)
   Genes: k141_145482_2463_1507
2. ATP:acetate phosphotransferase, EC 2.7.2.1
   ATP + Acetate <-> Acetylphosphate + ADP  (cytosol)
   Genes: k141_145482_1494_304

ethanolamine utilization
1. acetyl-CoA:phosphate acetyltransferase, EC 2.3.1.8
   Acetyl-CoA + Phosphate <-> CoA + Acetylphosphate  (cytosol)
   Genes: k141_145482_2463_1507
2. ATP:acetate phosphotransferase, EC 2.7.2.1
   ATP + Acetate <-> Acetylphosphate + ADP  (cytosol)
   Genes: k141_145482_1494_304

sulfoacetaldehyde degradation I
1. acetyl-CoA:phosphate acetyltransferase, EC 2.3.1.8
   Acetyl-CoA + Phosphate <-> CoA + Acetylphosphate  (cytosol)
   Genes: k141_145482_2463_1507

pyruvate fermentation to acetate II
1. acetyl-CoA:phosphate acetyltransferase, EC 2.3.1.8
   Acetyl-CoA + Phosphate <-> CoA + Acetylphosphate  (cytosol)
   Genes: k141_145482_2463_1507
2. ATP:acetate phosphotransferase, EC 2.7.2.1
   ATP + Acetate <-> Acetylphosphate + ADP  (cytosol)
   Genes: k141_145482_1494_304

sulfolactate degradation II
1. acetyl-CoA:phosphate acetyltransferase, EC 2.3.1.8
   Acetyl-CoA + Phosphate <-> CoA + Acetylphosphate  (cytosol)
   Genes: k141_145482_2463_1507

purine nucleobases degradation I (anaerobic)
1. ATP:acetate phosphotransferase, EC 2.7.2.1
   ATP + Acetate <-> Acetylphosphate + ADP  (cytosol)
   Genes: k141_145482_1494_304

glycine degradation (Stickland reaction)
1. ATP:acetate phosphotransferase, EC 2.7.2.1
   ATP + Acetate <-> Acetylphosphate + ADP  (cytosol)
   Genes: k141_145482_1494_304

glycine biosynthesis III
1. L-Alanine:glyoxylate aminotransferase, EC 2.6.1.44
   L-Alanine + Glyoxalate -> Pyruvate + Glycine  (cytosol)
   Genes: k141_60621_515_1585

L-threonine degradation II
1. Acetyl-CoA:glycine C-acetyltransferase, EC 2.3.1.29
   Acetyl-CoA + Glycine <-> CoA + 2-Amino-acetoacetate  (cytosol)
   Genes: k141_24596_714_1790
2. Acetyl-CoA:glycine C-acetyltransferase, EC 2.3.1.29
   Acetyl-CoA + Glycine <-> CoA + L-2-Amino-acetoacetate  (cytosol)
   Genes: k141_24596_714_1790

L-asparagine biosynthesis I
1. L-Aspartate:ammonia ligase (AMP-forming), EC 6.3.1.1
   ATP + NH3 + L-Aspartate -> PPi + AMP + 2 H+ + L-Asparagine  (cytosol)
   Genes: k141_11033_1426_2391

L-asparagine biosynthesis II
1. L-Aspartate:ammonia ligase (AMP-forming), EC 6.3.1.1
   ATP + NH3 + L-Aspartate -> PPi + AMP + 2 H+ + L-Asparagine  (cytosol)
   Genes: k141_11033_1426_2391

peptidoglycan recycling I
1. Phosphoenolpyruvate:UDP-N-acetyl-D-glucosamine 1-carboxyvinyl-transferase, EC 2.5.1.7
   Phosphoenolpyruvate + UDP-N-acetylglucosamine -> Phosphate + UDP-N-acetylglucosamine enolpyruvate  (cytosol)
   Genes: k141_150420_5804_4557

reductive acetyl coenzyme A pathway I (homoacetogenic bacteria)
1. Formate:tetrahydrofolate ligase (ADP-forming), EC 6.3.4.3
   Formate + ATP + Tetrahydrofolate -> Phosphate + ADP + 10-Formyltetrahydrofolate  (cytosol)
   Genes: k141_62981_2439_904

formate assimilation into 5,10-methylenetetrahydrofolate
1. Formate:tetrahydrofolate ligase (ADP-forming), EC 6.3.4.3
   Formate + ATP + Tetrahydrofolate -> Phosphate + ADP + 10-Formyltetrahydrofolate  (cytosol)
   Genes: k141_62981_2439_904

folate polyglutamylation
1. Formate:tetrahydrofolate ligase (ADP-forming), EC 6.3.4.3
   Formate + ATP + Tetrahydrofolate -> Phosphate + ADP + 10-Formyltetrahydrofolate  (cytosol)
   Genes: k141_62981_2439_904

folate transformations I
1. Formate:tetrahydrofolate ligase (ADP-forming), EC 6.3.4.3
   Formate + ATP + Tetrahydrofolate -> Phosphate + ADP + 10-Formyltetrahydrofolate  (cytosol)
   Genes: k141_62981_2439_904

Dummy subsystem
1. Formate:tetrahydrofolate ligase (ADP-forming), EC 6.3.4.3
   Formate + ATP + Tetrahydrofolate -> Phosphate + ADP + 10-Formyltetrahydrofolate  (cytosol)
   Genes: k141_62981_2439_904

pyrimidine ribonucleosides salvage II
1. Uridine ribohydrolase, EC 3.2.2.3
   H2O + Uridine <-> Uracil + D-Ribose  (cytosol)
   Genes: k141_118955_65_1798
2. Uridine ribohydrolase, EC 3.2.2.3
   H2O + Uridine <-> Uracil + beta-D-Ribofuranose  (cytosol)
   Genes: k141_118955_65_1798

pyrimidine ribonucleosides salvage III
1. Uridine ribohydrolase, EC 3.2.2.3
   H2O + Uridine <-> Uracil + D-Ribose  (cytosol)
   Genes: k141_118955_65_1798
2. Uridine ribohydrolase, EC 3.2.2.3
   H2O + Uridine <-> Uracil + beta-D-Ribofuranose  (cytosol)
   Genes: k141_118955_65_1798

photorespiration II
1. 2-Phospho-D-glycerate 2,3-phosphomutase, EC 5.4.2.12
   2-Phospho-D-glycerate <-> 3-Phosphoglycerate  (cytosol)
   Genes: k141_27362_11738_10257

pyridoxal 5'-phosphate biosynthesis I
1. D-erythrose 4-phosphate:NAD+ oxidoreductase, EC 1.2.1.72
   H2O + NAD + D-Erythrose4-phosphate <-> 2 H+ + NADH + 4-Phosphoerythronate  (cytosol)
   Genes: k141_25087_1959_2963

8-amino-7-oxononanoate biosynthesis I
1. 6-Carboxyhexanoyl-CoA:L-alanine C-carboxyhexanoyltransferase (decarboxylating), EC 2.3.1.47
   L-Alanine + H+ + Pimeloyl-CoA -> CoA + CO2 + 8-Amino-7-oxononanoate  (cytosol)
   Genes: k141_24596_672_1784

8-amino-7-oxononanoate biosynthesis III
1. 6-Carboxyhexanoyl-CoA:L-alanine C-carboxyhexanoyltransferase (decarboxylating), EC 2.3.1.47
   L-Alanine + H+ + Pimeloyl-CoA -> CoA + CO2 + 8-Amino-7-oxononanoate  (cytosol)
   Genes: k141_24596_672_1784

8-amino-7-oxononanoate biosynthesis II
1. 6-Carboxyhexanoyl-CoA:L-alanine C-carboxyhexanoyltransferase (decarboxylating), EC 2.3.1.47
   L-Alanine + H+ + Pimeloyl-CoA -> CoA + CO2 + 8-Amino-7-oxononanoate  (cytosol)
   Genes: k141_24596_672_1784

8-amino-7-oxononanoate biosynthesis IV
1. 6-Carboxyhexanoyl-CoA:L-alanine C-carboxyhexanoyltransferase (decarboxylating), EC 2.3.1.47
   L-Alanine + H+ + Pimeloyl-CoA -> CoA + CO2 + 8-Amino-7-oxononanoate  (cytosol)
   Genes: k141_24596_672_1784

L-threonine degradation I
1. ATP:branched-chain-fatty-acid 1-phosphotransferase, EC 2.7.2.7, 2.7.2.1, 2.7.2.15, 2.7.2.14
   ATP + H+ + Isobutyrate <-> ADP + 2-Methylpropionyl phosphate  (cytosol)
   Genes: k141_145482_1491_298

(S)-propane-1,2-diol degradation
1. ATP:branched-chain-fatty-acid 1-phosphotransferase, EC 2.7.2.7, 2.7.2.1, 2.7.2.15, 2.7.2.14
   ATP + H+ + Isobutyrate <-> ADP + 2-Methylpropionyl phosphate  (cytosol)
   Genes: k141_145482_1491_298

L-lysine biosynthesis II
1. 2,3,4,5-Tetrahydrodipicolinate:NAD+ oxidoreductase, EC 1.17.1.8, 1.3.1.26
   H+ + NADH + (2S,4S)-4-Hydroxy-2,3,4,5-tetrahydrodipicolinate -> H2O + NAD + tetrahydrodipicolinate  (cytosol)
   Genes: k141_19597_6543_5473
2. 2,3,4,5-Tetrahydrodipicolinate:NADP+ oxidoreductase, EC 1.17.1.8, 1.3.1.26
   H+ + NADPH + (2S,4S)-4-Hydroxy-2,3,4,5-tetrahydrodipicolinate -> H2O + NADP + tetrahydrodipicolinate  (cytosol)
   Genes: k141_19597_6543_5473

L-lysine biosynthesis III
1. 2,3,4,5-Tetrahydrodipicolinate:NAD+ oxidoreductase, EC 1.17.1.8, 1.3.1.26
   H+ + NADH + (2S,4S)-4-Hydroxy-2,3,4,5-tetrahydrodipicolinate -> H2O + NAD + tetrahydrodipicolinate  (cytosol)
   Genes: k141_19597_6543_5473
2. 2,3,4,5-Tetrahydrodipicolinate:NADP+ oxidoreductase, EC 1.17.1.8, 1.3.1.26
   H+ + NADPH + (2S,4S)-4-Hydroxy-2,3,4,5-tetrahydrodipicolinate -> H2O + NADP + tetrahydrodipicolinate  (cytosol)
   Genes: k141_19597_6543_5473

L-lysine biosynthesis VI
1. 2,3,4,5-Tetrahydrodipicolinate:NAD+ oxidoreductase, EC 1.17.1.8, 1.3.1.26
   H+ + NADH + (2S,4S)-4-Hydroxy-2,3,4,5-tetrahydrodipicolinate -> H2O + NAD + tetrahydrodipicolinate  (cytosol)
   Genes: k141_19597_6543_5473
2. 2,3,4,5-Tetrahydrodipicolinate:NADP+ oxidoreductase, EC 1.17.1.8, 1.3.1.26
   H+ + NADPH + (2S,4S)-4-Hydroxy-2,3,4,5-tetrahydrodipicolinate -> H2O + NADP + tetrahydrodipicolinate  (cytosol)
   Genes: k141_19597_6543_5473

arsenate detoxification I
1. phosphate-transporting ATPase, EC 3.6.3.27, 3.A.1.7.-, 7.3.2.1
   ATP [cytosol] + H2O [cytosol] + Phosphate [extracellular space] -> 2 Phosphate [cytosol] + ADP [cytosol] + H+ [cytosol]
   Genes: k141_25087_1959_2963

PI-ABC-TRANS
1. phosphate-transporting ATPase, EC 3.6.3.27, 3.A.1.7.-, 7.3.2.1
   ATP [cytosol] + H2O [cytosol] + Phosphate [extracellular space] -> 2 Phosphate [cytosol] + ADP [cytosol] + H+ [cytosol]
   Genes: k141_25087_1959_2963

molybdenum cofactor biosynthesis
1. ABC-type manganese permease complex, EC 3.6.3.35, 3.A.1.15.-, 7.2.2.c
   ATP [cytosol] + H2O [cytosol] + Mn2+ [extracellular space] -> Phosphate [cytosol] + ADP [cytosol] + H+ [cytosol] + Mn2+ [cytosol]
   Genes: k141_14079_6211_3608

Transport, chloroplast
1. Na(+)-transporting ATPase, EC 3.6.3.7, 7.2.2.1, 7.2.2.3
   ATP [cytosol] + H2O [cytosol] + Na+ [cytosol] -> Phosphate [cytosol] + ADP [cytosol] + H+ [cytosol] + Na+ [extracellular space]
   Genes: k141_14079_6211_3608

pyruvate fermentation to butanoate
1. pyruvate ferredoxin oxidoreductase, EC 1.2.7.1
   Acetyl-CoA + H+ + CO2 + 2 Reducedferredoxin <-> CoA + Pyruvate + 2 Oxidizedferredoxin  (cytosol)
   Genes: k141_51391_8505_5293

reductive TCA cycle I
1. pyruvate ferredoxin oxidoreductase, EC 1.2.7.1
   Acetyl-CoA + H+ + CO2 + 2 Reducedferredoxin <-> CoA + Pyruvate + 2 Oxidizedferredoxin  (cytosol)
   Genes: k141_51391_8505_5293

incomplete reductive TCA cycle
1. pyruvate ferredoxin oxidoreductase, EC 1.2.7.1
   Acetyl-CoA + H+ + CO2 + 2 Reducedferredoxin <-> CoA + Pyruvate + 2 Oxidizedferredoxin  (cytosol)
   Genes: k141_51391_8505_5293

reductive TCA cycle II
1. pyruvate ferredoxin oxidoreductase, EC 1.2.7.1
   Acetyl-CoA + H+ + CO2 + 2 Reducedferredoxin <-> CoA + Pyruvate + 2 Oxidizedferredoxin  (cytosol)
   Genes: k141_51391_8505_5293

pyruvate fermentation to butanol I
1. pyruvate ferredoxin oxidoreductase, EC 1.2.7.1
   Acetyl-CoA + H+ + CO2 + 2 Reducedferredoxin <-> CoA + Pyruvate + 2 Oxidizedferredoxin  (cytosol)
   Genes: k141_51391_8505_5293

pyruvate fermentation to ethanol III
1. pyruvate ferredoxin oxidoreductase, EC 1.2.7.1
   Acetyl-CoA + H+ + CO2 + 2 Reducedferredoxin <-> CoA + Pyruvate + 2 Oxidizedferredoxin  (cytosol)
   Genes: k141_51391_8505_5293

pyruvate fermentation to acetone
1. pyruvate ferredoxin oxidoreductase, EC 1.2.7.1
   Acetyl-CoA + H+ + CO2 + 2 Reducedferredoxin <-> CoA + Pyruvate + 2 Oxidizedferredoxin  (cytosol)
   Genes: k141_51391_8505_5293

pyruvate fermentation to hexanol (engineered)
1. pyruvate ferredoxin oxidoreductase, EC 1.2.7.1
   Acetyl-CoA + H+ + CO2 + 2 Reducedferredoxin <-> CoA + Pyruvate + 2 Oxidizedferredoxin  (cytosol)
   Genes: k141_51391_8505_5293

isopropanol biosynthesis (engineered)
1. pyruvate ferredoxin oxidoreductase, EC 1.2.7.1
   Acetyl-CoA + H+ + CO2 + 2 Reducedferredoxin <-> CoA + Pyruvate + 2 Oxidizedferredoxin  (cytosol)
   Genes: k141_51391_8505_5293

PWY-8189
1. pyruvate ferredoxin oxidoreductase, EC 1.2.7.1
   Acetyl-CoA + H+ + CO2 + 2 Reducedferredoxin <-> CoA + Pyruvate + 2 Oxidizedferredoxin  (cytosol)
   Genes: k141_51391_8505_5293

PWY-8275
1. pyruvate ferredoxin oxidoreductase, EC 1.2.7.1
   Acetyl-CoA + H+ + CO2 + 2 Reducedferredoxin <-> CoA + Pyruvate + 2 Oxidizedferredoxin  (cytosol)
   Genes: k141_51391_8505_5293

PYR-ACCOA-FROX
1. pyruvate ferredoxin oxidoreductase, EC 1.2.7.1
   Acetyl-CoA + H+ + CO2 + 2 Reducedferredoxin <-> CoA + Pyruvate + 2 Oxidizedferredoxin  (cytosol)
   Genes: k141_51391_8505_5293

L-asparagine biosynthesis III (tRNA-dependent)
1. L-Aspartate:tRNAAsn ligase (AMP-forming), EC 6.1.1.23
   ATP + L-Aspartate + tRNA(Asn) -> PPi + AMP + H+ + Asp-tRNA(Asn)  (cytosol)
   Genes: k141_152126_2751_1504
2. L-Aspartate:tRNA(Asp) ligase (AMP-forming), EC 6.1.1.23
   ATP + L-Aspartate + tRNA(Asp) <-> PPi + AMP + H+ + L-Aspartyl-tRNA(Asp)  (cytosol)
   Genes: k141_152126_2751_1504

tetrapyrrole biosynthesis I (from glutamate)
1. L-Glutamate:tRNA(Glu) ligase (AMP-forming), EC 6.1.1.24
   ATP + L-Glutamate + tRNA-Glu -> PPi + AMP + H+ + L-Glutamyl-tRNA-Glu  (cytosol)
   Genes: k141_202550_2035_488

glutaminyl-tRNAgln biosynthesis via transamidation
1. L-Glutamate:tRNA(Glu) ligase (AMP-forming), EC 6.1.1.24
   ATP + L-Glutamate + tRNA-Glu -> PPi + AMP + H+ + L-Glutamyl-tRNA-Glu  (cytosol)
   Genes: k141_202550_2035_488

Oxidative Phosphorylation
1. calcium transport via ABC system, EC 3.6.3.-
   ATP [cytosol] + H2O [cytosol] + Ca2+ [extracellular space] -> Phosphate [cytosol] + ADP [cytosol] + H+ [cytosol] + Ca2+ [cytosol]
   Genes: k141_14079_6211_3608

Alanine, aspartate and glutamate metabolism
1. L-glutamate:NAD+ oxidoreductase (transaminating), EC 1.4.1.14
   NAD + 2 L-Glutamate <-> H+ + NADH + L-Glutamine + 2-Oxoglutarate  (cytosol)
2. L-Asparagine amidohydrolase, EC 3.5.1.1, 3.5.1.38
   H2O + L-Asparagine -> NH3 + L-Aspartate  (cytosol)

NAD/NADH phosphorylation and dephosphorylation
1. ATP:NADH 2'-phosphotransferase, EC 2.7.1.86
   ATP + NADH -> ADP + H+ + NADPH  (cytosol)

Riboflavin metabolism
1. ATP:riboflavin 5'-phosphotransferase, EC 2.7.1.26
   ATP + Riboflavin -> ADP + H+ + FMN  (cytosol)
2. ATP:FMN adenylyltransferase, EC 2.7.7.2
   ATP + FMN <-> PPi + FAD  (cytosol)

Cysteine and methionine metabolism
1. ATP:L-methionine S-adenosyltransferase, EC 2.5.1.6
   ATP + H2O + L-Methionine -> Phosphate + PPi + H+ + S-Adenosyl-L-methionine  (cytosol)
2. L-cysteine:NAD+ oxidoreductase, EC 1.8.1.6
   NAD + 2 L-Cysteine <-> H+ + NADH + L-Cystine  (cytosol)

Cysteine Metabolism
1. Adenosine 3',5'-bisphosphate 3'-phosphohydrolase, EC 3.1.3.7
   H2O + Adenosine 3-5-bisphosphate -> Phosphate + AMP  (cytosol)

Fatty Acid Degradation
1. Acetyl-CoA:acetyl-CoA C-acetyltransferase, EC 2.3.1.9
   2 Acetyl-CoA <-> CoA + Acetoacetyl-CoA  (cytosol)

D-Glutamine and D-glutamate metabolism
1. glutamate racemase, EC 5.1.1.3
   L-Glutamate <-> D-Glutamate  (cytosol)

D-Alanine metabolism
1. alanine racemase, EC 5.1.1.10, 5.1.1.1
   L-Alanine <-> D-Alanine  (cytosol)

superpathway of chorismate metabolism
1. GTP 7,8-8,9-dihydrolase, EC 3.5.4.16
   H2O + GTP -> Formate + 2 H+ + 7,8-Dihydroneopterin 3'-triphosphate  (cytosol)

Glutathione metabolism
1. L-Glutamate:L-cysteine gamma-ligase (ADP-forming), EC 6.3.2.2
   ATP + L-Cysteine + L-Glutamate -> Phosphate + ADP + H+ + gamma-Glutamylcysteine  (cytosol)
2. gamma-L-Glutamyl-L-cysteine:glycine ligase (ADP-forming), EC 6.3.2.3
   ATP + Glycine + gamma-Glutamylcysteine -> Phosphate + ADP + H+ + GSH  (cytosol)

Nucleotide Salvage Pathway
1. CTP:pyruvate 2-O-phosphotransferase, EC 2.7.1.40
   H+ + Phosphoenolpyruvate + CDP -> Pyruvate + CTP  (cytosol)

Glycerophospholipid metabolism
1. sn-Glycerol-3-phosphate:NAD+ 2-oxidoreductase, EC 1.1.1.8, 1.1.1.94
   H+ + Glycerone-phosphate + NADH -> NAD + Glycerol-3-phosphate  (cytosol)
2. CTP:sn-glycerol-3-phosphate cytidylyltransferase, EC 2.7.7.39
   CTP + Glycerol-3-phosphate <-> PPi + CDPglycerol  (cytosol)

Glycerolipid metabolism
1. ATP:glycerol 3-phosphotransferase, EC 2.7.1.30
   ATP + Glycerol -> ADP + H+ + Glycerol-3-phosphate  (cytosol)

One carbon pool by folate
1. 5,6,7,8-Tetrahydrofolate:NAD+ oxidoreductase, EC 1.5.1.3, 1.5.1.4
   Tetrahydrofolate + NAD <-> H+ + NADH + Dihydrofolate  (cytosol)

Methane metabolism
1. D-fructose-1,6-bisphosphate D-glyceraldehyde-3-phosphate-lyase (glycerone-phosphate-forming), EC 4.1.2.13, 4.1.2.7
   D-fructose-1,6-bisphosphate <-> Glyceraldehyde3-phosphate + Glycerone-phosphate  (cytosol)
2. carbon-monoxide,water:ferredoxin oxidoreductase, EC 1.2.7.4
   H2O + 2 Oxidizedferredoxin + CO <-> 3 H+ + CO2 + 2 Reducedferredoxin  (cytosol)

Valine, leucine and isoleucine degradation
1. L-Leucine:2-oxoglutarate aminotransferase, EC 2.6.1.42, 2.6.1.6, 2.6.1.67
   L-Leucine + 2-Oxoglutarate <-> L-Glutamate + 4MOP  (cytosol)
2. L-Isoleucine:2-oxoglutarate aminotransferase, EC 2.6.1.42
   L-Isoleucine + 2-Oxoglutarate <-> L-Glutamate + 3MOP  (cytosol)

L-leucine degradation I
1. 4-methyl-2-oxopentanoate:NAD+ oxidoreductase (CoA-mehtylpropanoylating), EC 1.2.1.25
   CoA + NAD + 4MOP -> NADH + CO2 + Isovaleryl-CoA  (cytosol)

Synthesis and degradation of ketone bodies
1. acetyl-CoA:acetoacetyl-CoA C-acetyltransferase (thioester-hydrolysing, carboxymethyl-forming), EC 2.3.3.10, 4.1.3.5
   Acetyl-CoA + H2O + Acetoacetyl-CoA -> CoA + H+ + HMG-CoA  (cytosol)

L-isoleucine degradation I
1. (S)-3-methyl-2-oxopentanoate:NAD+ 2-oxidoreductase (CoA-methylbutanoylating), EC 1.2.1.25
   CoA + NAD + 3MOP -> NADH + CO2 + 2-Methylbutyryl-CoA  (cytosol)

Lysine biosynthesis
1. UDP-N-acetylmuramoyl-L-alanyl-D-glutamyl-meso-2,6-diaminoheptanedioate:D-alanyl-D-alanine ligase(ADP-forming), EC 6.3.2.10
   ATP + Ala-Ala + UDP-N-acetylmuramoyl-L-alanyl-D-gamma-glutamyl-meso-2-6-diaminopimelate -> Phosphate + ADP + H+ + UDP-N-acetylmuramoyl-L-alanyl-D-glutamyl-6-carboxy-L-lysyl-D-alanyl- D-alanine  (cytosol)

poly(ribitol phosphate) wall teichoic acid biosynthesis I (B. subtilis)
1. UDP-N-acetyl-D-mannosamine:N-acetyl-beta-D-glucosaminyldiphosphoundecaprenol beta-1,4-N-acetylmannosaminyltransferase, EC 2.4.1.187
   UDP-N-acetyl-D-mannosamine + Undecaprenyl diphospho N-acetyl-glucosamine <-> UDP + N-Acetyl-beta-D-mannosaminyl-1,4-N-acetyl-D- glucosaminyldiphosphoundecaprenol  (cytosol)

Peptidoglycan biosynthesis
1. Undecaprenyl-diphosphate phosphohydrolase, EC 3.6.1.27
   H2O + Bactoprenyl diphosphate -> Phosphate + 2 H+ + Undecaprenylphosphate  (cytosol)
2. UDP-N-acetylmuramoyl-L-alanyl-gamma-D-glutamyl-meso-2,6-diaminopimeloyl-D-alanyl-D-alanine:undecaprenyl-phosphate phospho-N-acetylmuramoyl-pentapeptide-transferase, EC 2.7.8.13
   UDP-N-acetylmuramoyl-L-alanyl-D-glutamyl-6-carboxy-L-lysyl-D-alanyl- D-alanine + Undecaprenylphosphate <-> Undecaprenyl-diphospho-N-acetylmuramoyl-L-alanyl-D-glutamyl-meso-2-6-diaminopimeloyl-D-alanyl-D-alanine + UMP  (cytosol)

glycine betaine biosynthesis IV (from glycine)
1. S-adenosyl-L-methionine:N,N-dimethylglycine N-methyltransferase, EC 2.1.1.-, 2.1.1.157, 2.1.1.161
   H+ + S-Adenosyl-homocysteine + BET -> S-Adenosyl-L-methionine + Dimethylglycine  (cytosol)

Vitamin B6 metabolism
1. Pyridoxal 5-phosphate synthase, EC 4.3.3.6
   Glyceraldehyde3-phosphate + L-Glutamine + D-Ribulose5-phosphate -> Phosphate + 3 H2O + H+ + L-Glutamate + Pyridoxal phosphate  (cytosol)

enterobacterial common antigen biosynthesis
1. UDP-N-acetyl-D-glucosamine:undecaprenyl-phosphate N-acetyl-D-glucosamine phosphotransferase, EC 2.7.8.33
   UDP-N-acetylglucosamine + Undecaprenylphosphate <-> UMP + Undecaprenyl diphospho N-acetyl-glucosamine  (cytosol)

Inorganic Ion Transport and Metabolism
1. Chloride/proton antiport
   H+ [cytosol] + 2 Cl- [extracellular space] <-> H+ [extracellular space] + 2 Cl- [cytosol]
2. zinc (Zn+2) transport out via proton antiport (periplasm)
   2 H+ [extracellular space] + Zn2+ [cytosol] <-> 2 H+ [cytosol] + Zn2+ [extracellular space]

superpathway of phospholipid biosynthesis I (bacteria)
1. acyl-CoA:sn-glycerol-3-phosphate 1-O-acyltransferase, EC 2.3.1.15
   Glycerol-3-phosphate + strcoa -> CoA + 1-octadecanoyl-sn-glycerol 3-phosphate  (cytosol)

Threonine and Lysine Metabolism
1. diaminopimelate dehydrogenase
   2 H+ + NH3 + NADPH + tetrahydrodipicolinate <-> NADP + meso-2,6-Diaminopimelate  (cytosol)

Starch and sucrose metabolism
1. UDP-glucose:D-fructose-6-phosphate 2-alpha-D-glucosyltransferase, EC 2.4.1.14
   6-O-phosphonato-beta-D-fructofuranose + UDP-glucose <-> UDP + 6-Phosphosucrose  (cytosol)

Citrate cycle (TCA cycle)
1. RXN-8807, EC 2.8.3.18
   Acetyl-CoA + Succinate <-> Acetate + Succinyl-CoA  (cytosol)

thiazole component of thiamine diphosphate biosynthesis I
1. RXN-9787, EC 2.8.1.7
   L-Cysteine + a [ThiI sulfur-carrier protein]-L-cysteine -> L-Alanine + a ThiI persulfide  (cytosol)

thiazole biosynthesis I (facultative anaerobic bacteria)
1. RXN-9788, EC 2.8.1.7
   2 Reducedferredoxin + a ThiI persulfide + Adenylated-ThiS-Proteins -> AMP + 2 Oxidizedferredoxin + a [ThiI sulfur-carrier protein]-L-cysteine + C-terminal Gly-NH-CH(2)-C(O)SH residue  (cytosol)

thiazole biosynthesis II (aerobic bacteria)
1. thiazole synthase, EC 2.8.1.10
   1-deoxy-D-xylulose5-phosphate + C-terminal Gly-NH-CH(2)-C(O)SH residue + Iminoglycine -> 2 H2O + (2R,5Z)-4-methyl-5-[2-(phosphonatooxy)ethylidene]-2,5-dihydro-1,3-thiazole-2-carboxylate + C-terminal Gly-Gly residue  (cytosol)
2. ATP:[ThiS] adenylyltransferase, EC 2.7.7.73, 2.7.7.M15
   ATP + C-terminal Gly-Gly residue -> PPi + Adenylated-ThiS-Proteins  (cytosol)

5'-deoxyadenosine degradation I
1. 5-deoxyadenosine phosphorylase
   Phosphate + 5'-Deoxyadenosine -> Adenine + 5-Deoxyribose-1-phosphate  (cytosol)